KBase model GCF_000021565.1: genome-scale metabolic model of Persephonella marina EX-H1

The model has 877 reactions, 837 metabolites and 519 genes. Metabolites by compartment: cytosol 786, extracellular space 51.
The model file names no subsystems; reactions are grouped by the subsystem or pathway that their identifiers have in BiGG, VMH, KEGG or MetaCyc, so a group may be only a fragment of its pathway.

Subsystems (reactions, genes):
- Reactions with no subsystem: 183, 160
- Glycerophospholipid metabolism: 83, 12
- Exchange and demand reactions: 53, 0
- Transport: 39, 20
- Purine metabolism: 36, 26
- Pyrimidine metabolism: 29, 26
- Fatty acid biosynthesis: 29, 13
- Porphyrin and chlorophyll metabolism: 21, 11
- Phenylalanine, tyrosine and tryptophan biosynthesis: 18, 15
- Lipopolysaccharide biosynthesis: 18, 12
- Cysteine and methionine metabolism: 17, 15
- Arginine and proline metabolism: 16, 12
- Glycine, serine and threonine metabolism: 14, 14
- Glycolysis / Gluconeogenesis: 14, 16
- Folate biosynthesis: 13, 7
- Oxidative Phosphorylation: 13, 19
- Terpenoid backbone biosynthesis: 12, 7
- Pantothenate and CoA biosynthesis: 11, 9
- Histidine metabolism: 11, 10
- Amino sugar and nucleotide sugar metabolism: 11, 11
- Ubiquinone and other terpenoid-quinone biosynthesis: 11, 3
- Lipopolysaccharide Biosynthesis / Recycling: 10, 0
- Citrate cycle (TCA cycle): 9, 9
- Alanine, aspartate and glutamate metabolism: 9, 10
- Riboflavin metabolism: 9, 6
- Nicotinate and nicotinamide metabolism: 9, 8
- Valine, leucine and isoleucine biosynthesis: 9, 7
- Inorganic Ion Transport and Metabolism: 8, 12
- Lysine biosynthesis: 8, 6
- Peptidoglycan biosynthesis: 7, 4
- Thiamine metabolism: 6, 5
- One carbon pool by folate: 6, 3
- Streptomycin biosynthesis: 6, 3
- Glyoxylate and dicarboxylate metabolism: 6, 7
- Pyruvate metabolism: 6, 5
- Pentose phosphate pathway: 6, 6
- Cofactor and Prosthetic Group Biosynthesis: 5, 8
- Vitamin B6 metabolism: 5, 5
- Biotin metabolism: 4, 4
- Inositol phosphate metabolism: 3, 3
- Transport, Inner Membrane: 3, 1
- Sulfur metabolism: 3, 2
- Valine, leucine and isoleucine degradation: 3, 1
- Galactose metabolism: 3, 5
- Nitrogen metabolism: 3, 4
- Propanoate metabolism: 3, 2
- D-Glutamine and D-glutamate metabolism: 3, 3
- Alternate Carbon Metabolism: 3, 1
- beta-Alanine metabolism: 3, 3
- Fructose and mannose metabolism: 2, 2
- Methane metabolism: 2, 2
- Transport, Vacuolar: 2, 1
- superpathway of chorismate metabolism: 2, 1
- Lysine degradation: 2, 2
- Citric Acid Cycle: 2, 3
- Lipid A-core biosynthesis (E. coli K-12): 2, 2
- Glutathione metabolism: 2, 5
- adenosylcobalamin biosynthesis II (aerobic): 2, 1
- D-Alanine metabolism: 2, 1
- Starch and sucrose metabolism: 2, 1
- aerobic respiration I (cytochrome c): 2, 5
- Carbon fixation in photosynthetic organisms: 2, 1
- long-chain fatty acid activation: 2, 2
- Valine, leucine, and isoleucine metabolism: 2, 1
- Glycerolipid metabolism: 2, 3
- Fatty acid synthesis: 2, 0
- superpathway of (Kdo)2-lipid A biosynthesis: 1, 1
- (aminomethyl)phosphonate degradation: 1, 1
- Purine and Pyrimidine Biosynthesis: 1, 2
- Cyanoamino acid metabolism: 1, 2
- superpathway of phospholipid biosynthesis I (bacteria): 1, 2
- Peptidoglycan Metabolism: 1, 1
- Pentose and glucuronate interconversions: 1, 1
- Oxidoreduction of electron transfer metabolites: 1, 16
- rubber biosynthesis: 1, 1
- ATP biosynthesis: 1, 5
- Butanoate metabolism: 1, 2
- superpathway of methylglyoxal degradation: 1, 1
- Central Metabolism: 1, 2
- Carbon fixation pathways in prokaryotes: 1, 3
- Channel-type facilitator: 1, 2
- trehalose biosynthesis I: 1, 1
- Nucleotide Metabolism: 1, 1
- superpathway of histidine, purine, and pyrimidine biosynthesis: 1, 2
- Transport, Outer Membrane Porin: 1, 2
- sedoheptulose bisphosphate bypass: 1, 1
- superpathway of purine nucleotides de novo biosynthesis II: 1, 1
- Fatty acid activation: 1, 2
- Benzoate degradation: 1, 1
- Phenylalanine metabolism: 1, 1
- Teichoic acid biosynthesis: 1, 0
- Lipids: 1, 0
- Transport, extracellular: 1, 0
- L-leucine degradation I: 1, 0
- Fatty Acid Metabolism: 1, 0
- Toluene degradation: 1, 0
- L-isoleucine degradation I: 1, 0
- L-lysine biosynthesis I: 1, 0
- Threonine and Lysine Metabolism: 1, 0

Biomass reaction GramNegativeBiomass auto biomass: 35.5403 H2O + 40.1102 ATP + 0.00309647 NAD + 0.00309647 NADP + 0.00309647 CoA + 0.00309647 FAD + 0.00309647 Pyridoxal phosphate + 0.00309647 S-Adenosyl-L-methionine + 0.219088 L-Glutamate + 0.00309647 Heme + 0.00309647 Mn2+ + 0.50987 Glycine + 0.00309647 Zn2+ + 0.427934 L-Alanine + 0.135407 GTP + 0.285438 L-Lysine + 0.200831 L-Aspartate + 0.00309647 GSH + 0.00309647 Sulfate + 0.246697 L-Arginine + 0.0841036 CTP + 0.219088 L-Glutamine + 0.179456 L-Serine + 0.00309647 TPP + 0.00309647 Cu2+ + 0.127801 L-Methionine + 0.0908319 UTP + 0.00309647 Ca2+ + 0.0472019 L-Tryptophan + 0.154519 L-Phenylalanine + 0.120677 L-Tyrosine + 0.0761465 L-Cysteine + 0.00309647 Tetrahydrofolate + 0.00309647 Cl- + 0.375389 L-Leucine + 0.0201567 dATP + 0.00309647 Putrescine + 0.0792636 L-Histidine + 0.184355 L-Proline + 0.200831 L-Asparagine + 0.00309647 Co2+ + 0.352233 L-Valine + 0.211073 L-Threonine + 0.00309647 Calomide + 0.00309647 10-Formyltetrahydrofolate + 0.00309647 K+ + 0.00309647 Riboflavin + 0.0118889 dGTP + 0.00309647 Mg + 0.00309647 Spermidine + 0.241799 L-Isoleucine + 0.00309647 5-Methyltetrahydrofolate + 0.0118889 dCTP + 0.0201567 TTP + 0.00309647 Siroheme + 0.0250106 Bactoprenyl diphosphate + 0.00309647 Fe2+ + 0.00309647 fe3 + 0.00309647 ACP + 0.00309647 2-Demethylmenaquinone 8 + 0.0250106 core oligosaccharide lipid A + 0.00309647 Menaquinone 8 + 0.010648 phosphatidylethanolamine dioctadecanoyl + 0.010648 Phosphatidylglycerol dioctadecanoyl + 0.00309647 Ubiquinone-8 + 0.0250106 Peptidoglycan polymer (n subunits) + 0.010648 Diisoheptadecanoylphosphatidylethanolamine + 0.010648 Dianteisoheptadecanoylphosphatidylethanolamine + 0.010648 Diisoheptadecanoylphosphatidylglycerol + 0.010648 Dianteisoheptadecanoylphosphatidylglycerol + 0.010648 Stearoylcardiolipin (B. subtilis) + 0.010648 Isoheptadecanoylcardiolipin (B. subtilis) + 0.010648 Anteisoheptadecanoylcardiolipin (B. subtilis) + Protein biosynthesis + DNA replication + RNA transcription => 40 ADP + 39.9969 Phosphate + 0.484609 PPi + 40 H+ + 0.00309647 Dimethylbenzimidazole + 0.00309647 Cobinamide + Biomass + 0.00309647 apo-ACP + 0.0250106 Peptidoglycan polymer (n-1 subunits)